output_orthofinder_from_ec042 (PaulineGHG/aucomana): lipid IVA biosynthesis
Organism: an organism or community that the file does not name
5 reactions and 5 genes.

reaction | equation | compartment | EC | gene rule | PMID
acyl-[acyl-carrier-protein]--UDP-N-acetylglucos am ine O-acyltransferase | UDP-N-acetyl-α-D-glucosamine + a (3R)-3-hydroxytetradecanoyl-[acp] → UDP-3-O-[(3R)-3-hydroxymyristoyl]-N-acetyl-α-D-glucosamine + a soluble [acyl-carrier protein] | cytosol | - | c0218 | -
UDP-3-O-[3-hydroxymyristoyl] N-acetylglucosamine deacetylase | UDP-3-O-[(3R)-3-hydroxymyristoyl]-N-acetyl-α-D-glucosamine + H2O → UDP-3-O-(3-hydroxymyristoyl)-α-D-glucosamine + acetate | cytosol | - | c0114 | -
UDP-3-O-[3-hydroxymyristoyl] glucosamine N-acyltransferase | a (3R)-3-hydroxytetradecanoyl-[acp] + UDP-3-O-(3-hydroxymyristoyl)-α-D-glucosamine → UDP-2-N,3-O-bis[(3R)-3-hydroxytetradecanoyl]-α-D-glucosamine + a soluble [acyl-carrier protein] + H+ | cytosol | - | c0216 | -
lipid-A-disaccharide synthase | lipid X (E. coli) + UDP-2-N,3-O-bis[(3R)-3-hydroxytetradecanoyl]-α-D-glucosamine → H+ + lipid A disaccharide (E. coli) + UDP | cytosol | - | c0219 | -
UDP-2,3-diacylglucosamine hydrolase | H2O + UDP-2-N,3-O-bis[(3R)-3-hydroxytetradecanoyl]-α-D-glucosamine → 2 H+ + lipid X (E. coli) + UMP | cytosol | - | c0639 | -